# Fatty acid metabolism - Acetivibrio thermocellus DSM 1313
KEGG pathway ctx01212
Organism: Acetivibrio thermocellus DSM 1313 (Prokaryotes > Bacteria > Clostridia > Acetivibrio)
Projected from a reference pathway through KEGG orthologs, so not all of it need apply to this organism.
Class: Pathway map

Fatty acid biosynthesis, elongation (module M00083, complete in this genome):
1. Acetyl-[acyl-carrier protein] + Malonyl-[acyl-carrier protein] => Acetoacetyl-[acp]. Acetyl-[acyl-carrier protein] + Malonyl-[acyl-carrier protein] <=> Acetoacetyl-[acp] + CO2 + Acyl-carrier protein (R04355, EC 2.3.1.179). Catalysed by 3-oxoacyl-[acyl-carrier-protein] synthase II: Clo1313_1285.
2. Acetoacetyl-[acp] => (3R)-3-Hydroxybutanoyl-[acyl-carrier protein]. (3R)-3-Hydroxybutanoyl-[acyl-carrier protein] + NADP+ <=> Acetoacetyl-[acp] + NADPH + H+ (R04533, EC 1.1.1.100). Catalysed by 3-oxoacyl-[acyl-carrier protein] reductase: Clo1313_1283.
3. (3R)-3-Hydroxybutanoyl-[acyl-carrier protein] => But-2-enoyl-[acyl-carrier protein]. (3R)-3-Hydroxybutanoyl-[acyl-carrier protein] <=> But-2-enoyl-[acyl-carrier protein] + H2O (R04428, EC 4.2.1.59). Catalysed by 3-hydroxyacyl-[acyl-carrier-protein] dehydratase: Clo1313_0213.
4. But-2-enoyl-[acyl-carrier protein] => Butyryl-[acp]. Butyryl-[acp] + NAD+ <=> But-2-enoyl-[acyl-carrier protein] + NADH + H+ (R04429, EC 1.3.1.9). Catalysed by enoyl-[acyl-carrier protein] reductase I: Clo1313_0720. Alternatively: Butyryl-[acp] + NADP+ <=> But-2-enoyl-[acyl-carrier protein] + NADPH + H+ (R04430, EC 1.3.1.10). Catalysed by enoyl-[acyl-carrier protein] reductase I: Clo1313_0720.
5. Butyryl-[acp] + Malonyl-[acyl-carrier protein] => 3-Oxohexanoyl-[acp]. Butyryl-[acp] + Malonyl-[acyl-carrier protein] <=> 3-Oxohexanoyl-[acp] + CO2 + Acyl-carrier protein (R04952, EC 2.3.1.179). Catalysed by 3-oxoacyl-[acyl-carrier-protein] synthase II: Clo1313_1285.
6. 3-Oxohexanoyl-[acp] => (3R)-3-Hydroxyhexanoyl-[acyl-carrier protein]. (3R)-3-Hydroxyhexanoyl-[acyl-carrier protein] + NADP+ <=> 3-Oxohexanoyl-[acp] + NADPH + H+ (R04953, EC 1.1.1.100). Catalysed by 3-oxoacyl-[acyl-carrier protein] reductase: Clo1313_1283.
7. (3R)-3-Hydroxyhexanoyl-[acyl-carrier protein] => trans-Hex-2-enoyl-[acp]. (3R)-3-Hydroxyhexanoyl-[acyl-carrier protein] <=> trans-Hex-2-enoyl-[acp] + H2O (R04954, EC 4.2.1.59). Catalysed by 3-hydroxyacyl-[acyl-carrier-protein] dehydratase: Clo1313_0213.
8. trans-Hex-2-enoyl-[acp] => Hexanoyl-[acp]. Hexanoyl-[acp] + NAD+ <=> trans-Hex-2-enoyl-[acp] + NADH + H+ (R04955, EC 1.3.1.9). Catalysed by enoyl-[acyl-carrier protein] reductase I: Clo1313_0720. Alternatively: Hexanoyl-[acp] + NADP+ <=> trans-Hex-2-enoyl-[acp] + NADPH + H+ (R04956, EC 1.3.1.10). Catalysed by enoyl-[acyl-carrier protein] reductase I: Clo1313_0720.
9. Hexanoyl-[acp] + Malonyl-[acyl-carrier protein] => 3-Oxooctanoyl-[acp]. Hexanoyl-[acp] + Malonyl-[acyl-carrier protein] <=> 3-Oxooctanoyl-[acp] + CO2 + Acyl-carrier protein (R04957, EC 2.3.1.179). Catalysed by 3-oxoacyl-[acyl-carrier-protein] synthase II: Clo1313_1285.
10. 3-Oxooctanoyl-[acp] => (3R)-3-Hydroxyoctanoyl-[acyl-carrier protein]. (3R)-3-Hydroxyoctanoyl-[acyl-carrier protein] + NADP+ <=> 3-Oxooctanoyl-[acp] + NADPH + H+ (R04536, EC 1.1.1.100). Catalysed by 3-oxoacyl-[acyl-carrier protein] reductase: Clo1313_1283.
11. (3R)-3-Hydroxyoctanoyl-[acyl-carrier protein] => trans-Oct-2-enoyl-[acp]. (3R)-3-Hydroxyoctanoyl-[acyl-carrier protein] <=> trans-Oct-2-enoyl-[acp] + H2O (R04537, EC 4.2.1.59). Catalysed by 3-hydroxyacyl-[acyl-carrier-protein] dehydratase: Clo1313_0213.
12. trans-Oct-2-enoyl-[acp] => Octanoyl-[acp]. Octanoyl-[acp] + NAD+ <=> trans-Oct-2-enoyl-[acp] + NADH + H+ (R04958, EC 1.3.1.9). Catalysed by enoyl-[acyl-carrier protein] reductase I: Clo1313_0720. Alternatively: Octanoyl-[acp] + NADP+ <=> trans-Oct-2-enoyl-[acp] + NADPH + H+ (R04959, EC 1.3.1.10). Catalysed by enoyl-[acyl-carrier protein] reductase I: Clo1313_0720.
13. Octanoyl-[acp] + Malonyl-[acyl-carrier protein] => 3-Oxodecanoyl-[acp]. Octanoyl-[acp] + Malonyl-[acyl-carrier protein] <=> 3-Oxodecanoyl-[acp] + CO2 + Acyl-carrier protein (R04960, EC 2.3.1.179). Catalysed by 3-oxoacyl-[acyl-carrier-protein] synthase II: Clo1313_1285.
14. 3-Oxodecanoyl-[acp] => (3R)-3-Hydroxydecanoyl-[acyl-carrier protein]. (3R)-3-Hydroxydecanoyl-[acyl-carrier protein] + NADP+ <=> 3-Oxodecanoyl-[acp] + NADPH (R04534, EC 1.1.1.100). Catalysed by 3-oxoacyl-[acyl-carrier protein] reductase: Clo1313_1283.
15. (3R)-3-Hydroxydecanoyl-[acyl-carrier protein] => trans-Dec-2-enoyl-[acp]. (3R)-3-Hydroxydecanoyl-[acyl-carrier protein] <=> trans-Dec-2-enoyl-[acp] + H2O (R04535, EC 4.2.1.59). Catalysed by 3-hydroxyacyl-[acyl-carrier-protein] dehydratase: Clo1313_0213.
16. trans-Dec-2-enoyl-[acp] => Decanoyl-[acp]. Decanoyl-[acp] + NAD+ <=> trans-Dec-2-enoyl-[acp] + NADH + H+ (R04961, EC 1.3.1.9). Catalysed by enoyl-[acyl-carrier protein] reductase I: Clo1313_0720. Alternatively: Decanoyl-[acp] + NADP+ <=> trans-Dec-2-enoyl-[acp] + NADPH + H+ (R04962, EC 1.3.1.10). Catalysed by enoyl-[acyl-carrier protein] reductase I: Clo1313_0720.
17. Decanoyl-[acp] + Malonyl-[acyl-carrier protein] => 3-Oxododecanoyl-[acp]. Decanoyl-[acp] + Malonyl-[acyl-carrier protein] <=> 3-Oxododecanoyl-[acp] + CO2 + Acyl-carrier protein (R04963, EC 2.3.1.179). Catalysed by 3-oxoacyl-[acyl-carrier-protein] synthase II: Clo1313_1285.
18. 3-Oxododecanoyl-[acp] => (3R)-3-Hydroxydodecanoyl-[acyl-carrier protein]. (3R)-3-Hydroxydodecanoyl-[acyl-carrier protein] + NADP+ <=> 3-Oxododecanoyl-[acp] + NADPH + H+ (R04964, EC 1.1.1.100). Catalysed by 3-oxoacyl-[acyl-carrier protein] reductase: Clo1313_1283.
19. (3R)-3-Hydroxydodecanoyl-[acyl-carrier protein] => trans-Dodec-2-enoyl-[acp]. (3R)-3-Hydroxydodecanoyl-[acyl-carrier protein] <=> trans-Dodec-2-enoyl-[acp] + H2O (R04965, EC 4.2.1.59). Catalysed by 3-hydroxyacyl-[acyl-carrier-protein] dehydratase: Clo1313_0213.
20. trans-Dodec-2-enoyl-[acp] => Dodecanoyl-[acyl-carrier protein]. Dodecanoyl-[acyl-carrier protein] + NAD+ <=> trans-Dodec-2-enoyl-[acp] + NADH + H+ (R04724, EC 1.3.1.9). Catalysed by enoyl-[acyl-carrier protein] reductase I: Clo1313_0720. Alternatively: Dodecanoyl-[acyl-carrier protein] + NADP+ <=> trans-Dodec-2-enoyl-[acp] + NADPH + H+ (R04725, EC 1.3.1.10). Catalysed by enoyl-[acyl-carrier protein] reductase I: Clo1313_0720.
21. Dodecanoyl-[acyl-carrier protein] + Malonyl-[acyl-carrier protein] => 3-Oxotetradecanoyl-[acp]. Dodecanoyl-[acyl-carrier protein] + Malonyl-[acyl-carrier protein] <=> 3-Oxotetradecanoyl-[acp] + CO2 + Acyl-carrier protein (R04726, EC 2.3.1.179). Catalysed by 3-oxoacyl-[acyl-carrier-protein] synthase II: Clo1313_1285.
22. 3-Oxotetradecanoyl-[acp] => (3R)-3-Hydroxytetradecanoyl-[acyl-carrier protein]. (3R)-3-Hydroxytetradecanoyl-[acyl-carrier protein] + NADP+ <=> 3-Oxotetradecanoyl-[acp] + NADPH + H+ (R04566, EC 1.1.1.100). Catalysed by 3-oxoacyl-[acyl-carrier protein] reductase: Clo1313_1283.
23. (3R)-3-Hydroxytetradecanoyl-[acyl-carrier protein] => trans-Tetradec-2-enoyl-[acp]. (3R)-3-Hydroxytetradecanoyl-[acyl-carrier protein] <=> trans-Tetradec-2-enoyl-[acp] + H2O (R04568, EC 4.2.1.59). Catalysed by 3-hydroxyacyl-[acyl-carrier-protein] dehydratase: Clo1313_0213.
24. trans-Tetradec-2-enoyl-[acp] => Tetradecanoyl-[acp]. Tetradecanoyl-[acp] + NAD+ <=> trans-Tetradec-2-enoyl-[acp] + NADH + H+ (R04966, EC 1.3.1.9). Catalysed by enoyl-[acyl-carrier protein] reductase I: Clo1313_0720. Alternatively: Tetradecanoyl-[acp] + NADP+ <=> trans-Tetradec-2-enoyl-[acp] + NADPH + H+ (R04967, EC 1.3.1.10). Catalysed by enoyl-[acyl-carrier protein] reductase I: Clo1313_0720.
25. Tetradecanoyl-[acp] + Malonyl-[acyl-carrier protein] => 3-Oxohexadecanoyl-[acp]. Tetradecanoyl-[acp] + Malonyl-[acyl-carrier protein] <=> 3-Oxohexadecanoyl-[acp] + CO2 + Acyl-carrier protein (R04968, EC 2.3.1.179). Catalysed by 3-oxoacyl-[acyl-carrier-protein] synthase II: Clo1313_1285.
26. 3-Oxohexadecanoyl-[acp] => (3R)-3-Hydroxypalmitoyl-[acyl-carrier protein]. (3R)-3-Hydroxypalmitoyl-[acyl-carrier protein] + NADP+ <=> 3-Oxohexadecanoyl-[acp] + NADPH + H+ (R04543, EC 1.1.1.100). Catalysed by 3-oxoacyl-[acyl-carrier protein] reductase: Clo1313_1283.
27. (3R)-3-Hydroxypalmitoyl-[acyl-carrier protein] => trans-Hexadec-2-enoyl-[acp]. (3R)-3-Hydroxypalmitoyl-[acyl-carrier protein] <=> trans-Hexadec-2-enoyl-[acp] + H2O (R04544, EC 4.2.1.59). Catalysed by 3-hydroxyacyl-[acyl-carrier-protein] dehydratase: Clo1313_0213.
28. trans-Hexadec-2-enoyl-[acp] => Hexadecanoyl-[acp]. Hexadecanoyl-[acp] + NAD+ <=> trans-Hexadec-2-enoyl-[acp] + NADH + H+ (R04969, EC 1.3.1.9). Catalysed by enoyl-[acyl-carrier protein] reductase I: Clo1313_0720. Alternatively: Hexadecanoyl-[acp] + NADP+ <=> trans-Hexadec-2-enoyl-[acp] + NADPH + H+ (R04970, EC 1.3.1.10). Catalysed by enoyl-[acyl-carrier protein] reductase I: Clo1313_0720.

Fatty acid biosynthesis, initiation (module M00082, partly present):
1. Acetyl-CoA => Malonyl-CoA. Reaction R00742. No gene is listed for this step.
2. Malonyl-CoA => Malonyl-[acyl-carrier protein]. Malonyl-CoA + Acyl-carrier protein <=> CoA + Malonyl-[acyl-carrier protein] (R01626, EC 2.3.1.39). Catalysed by [acyl-carrier-protein] S-malonyltransferase: Clo1313_1282.
3. From the substrate of step 1: Acetyl-CoA => Acetyl-[acyl-carrier protein]. Reaction R01624. No gene is listed for this step.
4. Acetyl-[acyl-carrier protein] + Malonyl-[acyl-carrier protein] => Acetoacetyl-[acp]. Reaction R04355 (Clo1313_1285), as in step 1 of module M00083.
Alternative to steps 3-4: Acetyl-CoA + Malonyl-[acyl-carrier protein] => Acetoacetyl-[acp]. Acetyl-CoA + Malonyl-[acyl-carrier protein] <=> Acetoacetyl-[acp] + CoA + CO2 (R10707, EC 2.3.1.180). Catalysed by 3-oxoacyl-[acyl-carrier-protein] synthase III: Clo1313_1281, Clo1313_2100, Clo1313_2102.

Further reactions:
Hexadecanoic acid => Palmitoyl-CoA. ATP + Hexadecanoic acid + CoA <=> AMP + Palmitoyl-CoA + Diphosphate (R01280, EC 6.2.1.3). Catalysed by long-chain-fatty-acid---CoA ligase: Clo1313_0677, Clo1313_1024, Clo1313_2099.
Hexadecanoyl-[acp] => 3-Oxostearoyl-[acp]. Hexadecanoyl-[acp] + Malonyl-[acyl-carrier protein] <=> 3-Oxostearoyl-[acp] + Acyl-carrier protein + CO2 (R07762, EC 2.3.1.179). Catalysed by 3-oxoacyl-[acyl-carrier-protein] synthase II: Clo1313_1285.
3-Oxostearoyl-[acp] => (3R)-3-Hydroxyoctadecanoyl-[acyl-carrier protein]. 3-Oxostearoyl-[acp] + NADPH + H+ <=> (3R)-3-Hydroxyoctadecanoyl-[acyl-carrier protein] + NADP+ (R07763, EC 1.1.1.100). Catalysed by 3-oxoacyl-[acyl-carrier protein] reductase: Clo1313_1283.
(3R)-3-Hydroxyoctadecanoyl-[acyl-carrier protein] => (2E)-Octadecenoyl-[acp]. (3R)-3-Hydroxyoctadecanoyl-[acyl-carrier protein] <=> (2E)-Octadecenoyl-[acp] + H2O (R07764, EC 2.3.1.-, 4.2.1.-). Catalysed by 3-hydroxyacyl-[acyl-carrier-protein] dehydratase: Clo1313_0213.
(2E)-Octadecenoyl-[acp] => Octadecanoyl-[acyl-carrier protein]. (2E)-Octadecenoyl-[acp] + NADH + H+ <=> Octadecanoyl-[acyl-carrier protein] + NAD+ (R07765, EC 1.3.1.9). Catalysed by enoyl-[acyl-carrier protein] reductase I: Clo1313_0720.

Modules complete in this genome:
beta-Oxidation, acyl-CoA synthesis (M00086)
Fatty acid biosynthesis, elongation (M00083)
